A KEGG organism pathway
Organism: Pseudoalteromonas sp. LC2018020214 (Prokaryotes > Bacteria > other Gammaproteobacteria > Pseudoalteromonas)
Genes are placed on KEGG's reference pathway by orthology. The organism may not use every step.

## Genes
rnc (JG479_04215): (GenBank) ribonuclease III [K03685; EC 3.1.26.3]
orn (JG479_02780): (GenBank) oligoribonuclease [K13288; EC 3.1.-.-]
JG479_11860: serine protein kinase RIO [K07178; EC 2.7.11.1]

This pathway is Ribosome biogenesis in eukaryotes - Pseudoalteromonas sp. LC2018020214.
KEGG pathway pslc03008
Class: Genetic Information Processing > Translation
